One subsystem of The Consensus Genome-Scale Metabolic Model of Yeast (laksherthanlife/model-frederick), a genome-scale metabolic model of Saccharomyces cerevisiae S288C: 23 reactions and 12 genes.

reaction | equation | compartment | EC | gene rule | PMID
2-aceto-2-hydroxybutanoate synthase | 2-oxobutanoate + H+ + pyruvate -> (S)-2-acetyl-2-hydroxybutanoate + carbon dioxide | mitochondrion | 2.2.1.6 | (ILV6 and ILV2) or ILV2 | 8972574
ketol-acid reductoisomerase (2-aceto-2-hydroxybutanoate) | (S)-2-acetyl-2-hydroxybutanoate + H+ + NADPH -> (2R,3R)-2,3-dihydroxy-3-methylpentanoate + NADP(+) | mitochondrion | 1.1.1.86 | ILV5 | 3027658
dihydroxy-acid dehydratase (2,3-dihydroxy-3-methylpentanoate) | (2R,3R)-2,3-dihydroxy-3-methylpentanoate -> (S)-3-methyl-2-oxopentanoate + H2O | mitochondrion | 4.2.1.9 | ILV3 | 14576278
isoleucine transaminase | 2-oxoglutarate + L-isoleucine <-> (S)-3-methyl-2-oxopentanoate + L-glutamate | mitochondrion | 2.6.1.42 | BAT1 | 8798704
leucine transaminase | 2-oxoglutarate + L-leucine <-> 4-methyl-2-oxopentanoate + L-glutamate | mitochondrion | 2.6.1.42 | BAT1 | 8798704
valine transaminase, mitochondiral | 2-oxoglutarate + L-valine <-> 3-methyl-2-oxobutanoate + L-glutamate | mitochondrion | 2.6.1.42 | BAT1 | 9748245
2-isopropylmalate synthase | 3-methyl-2-oxobutanoate + acetyl-CoA + H2O -> 2-isopropylmalate + coenzyme A + H+ | mitochondrion | 2.3.3.13 | LEU4 | 6090272
2-oxo-4-methyl-3-carboxypentanoate decarboxylation | (2S)-2-isopropyl-3-oxosuccinate + H+ -> 4-methyl-2-oxopentanoate + carbon dioxide | mitochondrion | 2.6.1.42 | - | -
3-isopropylmalate dehydratase | (2R,3S)-3-isopropylmalate <-> 2-isopropylmaleic acid + H2O | cytoplasm | 4.2.1.33 | LEU1 | 3071717
2-isopropylmalate hydratase | 2-isopropylmaleic acid + H2O <-> 2-isopropylmalate | cytoplasm | 4.2.1.33 | LEU1 | 3071717
3-isopropylmalate dehydrogenase | (2R,3S)-3-isopropylmalate + NAD -> (2S)-2-isopropyl-3-oxosuccinate + H+ + NADH | cytoplasm | 1.1.1.85 | LEU2 | 6297759
2-oxo-4-methyl-3-carboxypentanoate decarboxylation | (2S)-2-isopropyl-3-oxosuccinate + H+ -> 4-methyl-2-oxopentanoate + carbon dioxide | cytoplasm | 2.6.1.42 | - | -
leucine transaminase | 2-oxoglutarate + L-leucine <-> 4-methyl-2-oxopentanoate + L-glutamate | cytoplasm | 2.6.1.42 | BAT2 | 9748245
isoleucine transaminase | 2-oxoglutarate + L-isoleucine <-> (S)-3-methyl-2-oxopentanoate + L-glutamate | cytoplasm | 2.6.1.42 | BAT2 | 8798704
valine transaminase | 2-oxoglutarate + L-valine <-> 3-methyl-2-oxobutanoate + L-glutamate | cytoplasm | 2.6.1.42 | BAT2 | 9748245
2-isopropylmalate synthase | 3-methyl-2-oxobutanoate + acetyl-CoA + H2O -> 2-isopropylmalate + coenzyme A + H+ | cytoplasm | 2.3.3.13 | LEU4 or LEU9 | 6090272
acetolactate synthase | H+ + 2 pyruvate -> 2-acetyllactic acid + carbon dioxide | mitochondrion | 2.2.1.6 | (ILV6 and ILV2) or ILV2 | 8972574
acetohydroxy acid isomeroreductase | 2-acetyllactic acid + H+ + NADPH -> (R)-2,3-dihydroxy-3-methylbutanoate + NADP(+) | mitochondrion | 1.1.1.86 | ILV5 | 8972574
dihydroxy-acid dehydratase (2,3-dihydroxy-3-methylbutanoate) | (R)-2,3-dihydroxy-3-methylbutanoate -> 3-methyl-2-oxobutanoate + H2O | mitochondrion | 4.2.1.9 | ILV3 | 14576278
3-Hydroxy-2-methylpropanoyl-CoA hydrolase | H2O + 3-hydroxy-2-methylpropanoyl-CoA -> coenzyme A + H+ + 3-hydroxy-2-methylpropanoate | mitochondrion | 3.1.2.4 | EHD3 | -
(S)-Methylmalonate semialdehyde:NAD+ oxidoreductase | H2O + NAD + (S)-Methylmalonate semialdehyde <-> 2 H+ + NADH + Methylmalonate | cytoplasm | 1.2.1.3 | HFD1 | -
(2R,3S)-3-methylmalate:NAD+ oxidoreductase | NAD + (2R,3S)-3-methylmalate -> 2-oxobutanoate + carbon dioxide + NADH | cytoplasm | 1.1.1.-, 1.1.1.85 | - | -
(S)-3-hydroxyisobutyryl-CoA hydrolase | H2O + 3-hydroxyisobutyryl-CoA <-> coenzyme A + H+ + 3-hydroxyisobutyrate | mitochondrion | 3.1.2.4 | EHD3 | -

Subsystem: Valine, leucine and isoleucine metabolism